Cardiolipin Biosynthesis CL(i-13:0/i-12:0/i-14:0/i-14:0) (SMP0057036, PW057957)

Organism: Homo sapiens
Category: Disease

Summary
Cardiolipin (CL) is an important component of the inner mitochondrial membrane where it constitutes about 20% of the total lipid composition. It is essential for the optimal function of numerous enzymes that are involved in mitochondrial energy metabolism. (Wikipedia) Cardiolipin biosynthesis occurs mainly in the mitochondria, but there also exists an alternative synthesis route for CDP-diacylglycerol that takes place in the endoplasmic reticulum. This second route may supplement this pathway. All membrane-localized enzymes are coloured dark green in the image. First, dihydroxyacetone phosphate (or glycerone phosphate) from glycolysis is used by the cytosolic enzyme glycerol-3-phosphate dehydrogenase [NAD(+)] to synthesize sn-glycerol 3-phosphate. Second, the mitochondrial outer membrane enzyme glycerol-3-phosphate acyltransferase esterifies an acyl-group to the sn-1 position of sn-glycerol 3-phosphate to form 1-acyl-sn-glycerol 3-phosphate (lysophosphatidic acid or LPA). Third, the enzyme 1-acyl-sn-glycerol-3-phosphate acyltransferase converts LPA into phosphatidic acid (PA or 1,2-diacyl-sn-glycerol 3-phosphate) by esterifying an acyl-group to the sn-2 position of the glycerol backbone. PA is then transferred to the inner mitochondrial membrane to continue cardiolipin synthesis. Fourth, magnesium-dependent phosphatidate cytidylyltransferase catalyzes the conversion of PA into CDP-diacylglycerol. Fifth, CDP-diacylglycerol--glycerol-3-phosphate 3-phosphatidyltransferase synthesizes phosphatidylglycerophosphate (PGP). Sixth, phosphatidylglycerophosphatase and protein-tyrosine phosphatase dephosphorylates PGP to form phosphatidylglycerol (PG). Last, cardiolipin synthase catalyzes the synthesis of cardiolipin by transferring a phosphatidyl group from a second CDP-diacylglycerol to PG. It requires a divalent metal cation cofactor. Newly synthesized cardiolipins undergo remodeling, a process carried out by the enzyme tafazzin. A mutated tafazzin gene disrupts this post-synthetic remodeling and causes Barth syndrome (BTHS), an X-linked human disease (PMID: 16973164). BTHS patients seem to lack acyl specificity and consequently, many potential cardiolipin species can exist (PMID: 16226238).

Proteins
Phosphatidate cytidylyltransferase 2 (CDS2, O95674); Cardiolipin synthase (CRLS1, Q9UJA2); CDP-diacylglycerol--glycerol-3-phosphate 3-phosphatidyltransferase, mitochondrial (PGS1, Q32NB8); Glycerol-3-phosphate acyltransferase 1, mitochondrial (GPAM, Q9HCL2); Glycerol-3-phosphate dehydrogenase [NAD(+)], cytoplasmic (GPD1, P21695); Phosphatidylglycerophosphatase and protein-tyrosine phosphatase 1 (PTPMT1, Q8WUK0); 1-acyl-sn-glycerol-3-phosphate acyltransferase epsilon (AGPAT5, Q9NUQ2)

Metabolites
CDP-DG(i-13:0/i-12:0); CDP-DG(i-14:0/i-14:0); CL(i-13:0/i-12:0/i-14:0/i-14:0); Coenzyme A; Cytidine monophosphate; Cytidine triphosphate; Dihydroxyacetone phosphate; Glycerol 3-phosphate; Hydrogen Ion; Isododecanoyl-CoA; Isotridecanoyl-CoA; LPA(i-13:0/0:0); NAD; NADH; PA(i-13:0/i-12:0); PG(i-13:0/i-12:0); PGP(i-13:0/i-12:0); Phosphate; Pyrophosphate; Water

Reactions and transport
1. NADH + Dihydroxyacetone phosphate + Hydrogen Ion => NAD + Glycerol 3-phosphate; catalysed by Glycerol-3-phosphate dehydrogenase [NAD(+)], cytoplasmic (GPD1)
2. Isotridecanoyl-CoA + Glycerol 3-phosphate => Coenzyme A + LPA(i-13:0/0:0); catalysed by Glycerol-3-phosphate acyltransferase 1, mitochondrial (GPAM)
3. LPA(i-13:0/0:0) + Isododecanoyl-CoA => Coenzyme A + PA(i-13:0/i-12:0); catalysed by 1-acyl-sn-glycerol-3-phosphate acyltransferase epsilon (AGPAT5)
4. Cytidine triphosphate + PA(i-13:0/i-12:0) => CDP-DG(i-13:0/i-12:0) + Pyrophosphate; catalysed by Phosphatidate cytidylyltransferase 2 (CDS2); EC 2.7.7.41
5. CDP-DG(i-13:0/i-12:0) + Glycerol 3-phosphate => Cytidine monophosphate + PGP(i-13:0/i-12:0); catalysed by CDP-diacylglycerol--glycerol-3-phosphate 3-phosphatidyltransferase, mitochondrial (PGS1); EC 2.7.8.5
6. Water + PGP(i-13:0/i-12:0) => PG(i-13:0/i-12:0) + Phosphate; catalysed by Phosphatidylglycerophosphatase and protein-tyrosine phosphatase 1 (PTPMT1)
7. CDP-DG(i-14:0/i-14:0) + PG(i-13:0/i-12:0) => Cytidine monophosphate + CL(i-13:0/i-12:0/i-14:0/i-14:0); catalysed by Cardiolipin synthase (CRLS1)

Linked pathways
Glycolysis via Dihydroxyacetone phosphate

References
PMID 16678169, PMID 21173190, PMID 22409430, PMID 18238778, PMID 16460752, PMID 24549054, PMID 7772607, PMID 14702039, PMID 17974005